Reactions with no subsystem in Raoultella planticola ATCC 33531
Subsystem of AGORA 1.03 Raoultella planticola ATCC 33531, a genome-scale metabolic model of Raoultella planticola ATCC 33531. It holds 24 reactions and 58 genes.

1. ATP synthase (four protons for one ATP)
   ADP [cytosol] + 4 H+ [extracellular space] + phosphate [cytosol] → ATP [cytosol] + H2O [cytosol] + 3 H+ [cytosol]
   Genes: unknown gene and g.242501.CDS.67 and g.242501.CDS.7 and g.242501.CDS.562 and g.242501.CDS.439 and g.242501.CDS.121 and g.242501.CDS.236 and unknown genes

2. cytochrome oxidase bd (ubiquinol-8: 2 protons)
   2 H+ [cytosol] + 0.5 O2 [cytosol] + Ubiquinol-8 [cytosol] → H2O [cytosol] + 2 H+ [extracellular space] + Ubiquinone-8 [cytosol]
   Genes: g.242501.CDS.5304 or g.242501.CDS.4991 or g.242501.CDS.5260 or g.242501.CDS.4998 or (g.242501.CDS.4619 and g.242501.CDS.4279) or unknown genes and g.242501.CDS.3945) or (g.242501.CDS.4723 and g.242501.CDS.4306 and unknown genes

3. formate dehydrogenase (quinone-8: 2 protons), EC 1.2.2.1
   Formate [cytosol] + 3 H+ [cytosol] + Ubiquinone-8 [cytosol] → CO2 [cytosol] + 2 H+ [extracellular space] + Ubiquinol-8 [cytosol]
   Genes: g.242501.CDS.3869 and (g.242501.CDS.5033 or g.242501.CDS.2953) and g.242501.CDS.828 and g.242501.CDS.3773 and g.242501.CDS.3635 and g.242501.CDS.742 and g.242501.CDS.528

4. FMNH2-dependent monooxygenase, EC 1.14.14.5
   Reduced FMN + Isethionic acid + O2 → FMN + glycolaldehyde + H2O + H+ + Sulfite  (cytosol)
   Genes: g.242501.CDS.3408 or g.242501.CDS.4891 or g.242501.CDS.1788

5. FMNH2-dependent monooxygenase (methanesulfonate), EC 1.14.14.34, 1.14.14.5, 1.14.14.
   Reduced FMN + methanesulfonate + O2 → formaldehyde + FMN + H2O + H+ + Sulfite  (cytosol)
   Genes: g.242501.CDS.1788 or g.242501.CDS.4891 or g.242501.CDS.3408

6. FMNH2-dependent monooxygenase (ethanesulfonate)
   ethanesulfonate + Reduced FMN + O2 → acetaldehyde + FMN + H2O + H+ + Sulfite  (cytosol)
   Genes: g.242501.CDS.3408 or g.242501.CDS.4891 or g.242501.CDS.1788

7. FMNH2-dependent monooxygenase (butanesulfonate), EC 1.14.14.5
   butanesulfonate + Reduced FMN + O2 → Butanal + FMN + H2O + H+ + Sulfite  (cytosol)
   Genes: g.242501.CDS.1788 or g.242501.CDS.3408 or g.242501.CDS.4891

8. FMN-dependent monooxygenase (hexanesulfonate)
   Reduced FMN + hexanesulfonate + O2 → FMN + H2O + H+ + hexanal + Sulfite  (cytosol)
   Genes: g.242501.CDS.1788 or g.242501.CDS.4891 or g.242501.CDS.3408

9. FMNH2-dependent monooxygenase (sulfoacetate)
   Reduced FMN + O2 + sulfoacetate → FMN + glyoxylate + H2O + H+ + Sulfite  (cytosol)
   Genes: g.242501.CDS.4891 or g.242501.CDS.3408 or g.242501.CDS.1788

10. frdo, EC 1.18.1.2
   Reduced ferredoxin + NADP+ → Oxidized ferredoxin + H+ + NADPH  (cytosol)
   Genes: g.242501.CDS.1508

11. hydrogen:ferredoxin oxidoreductase
   Reduced ferredoxin → Oxidized ferredoxin + Hydrogen  (cytosol)

12. hydrogenase (ubiquinone-8: 2 protons)
   Hydrogen [cytosol] + 2 H+ [cytosol] + Ubiquinone-8 [cytosol] → 2 H+ [extracellular space] + Ubiquinol-8 [cytosol]
   Genes: g.242501.CDS.2419 and unknown gene and g.242501.CDS.2220 and g.242501.CDS.1990 and g.242501.CDS.2598 and g.242501.CDS.2121 and g.242501.CDS.4619 and g.242501.CDS.2220 and g.242501.CDS.2220 and g.242501.CDS.2756

13. NADH dehydrogenase (ubiquinone-8 )
   H+ + NADH + Ubiquinone-8 → NAD+ + Ubiquinol-8  (cytosol)
   Genes: g.242501.CDS.4150

14. NADH dehydrogenase (ubiquinone-8 & 3.5 protons), EC 1.6.5.3
   4.5 H+ [cytosol] + NADH [cytosol] + Ubiquinone-8 [cytosol] → 3.5 H+ [extracellular space] + NAD+ [cytosol] + Ubiquinol-8 [cytosol]
   Genes: g.242501.CDS.2141 and g.242501.CDS.2520 and g.242501.CDS.2874 and g.242501.CDS.2408 and g.242501.CDS.2527 and g.242501.CDS.2025 and g.242501.CDS.2487 and g.242501.CDS.2178 and g.242501.CDS.2301 and g.242501.CDS.2301 and g.242501.CDS.2900 and g.242501.CDS.2174 and g.242501.CDS.2069 and g.242501.CDS.2326

15. nitrite Reductase (NADH), EC 1.7.1.15, 1.7.1.4
   5 H+ + 3 NADH + Nitrite → 2 H2O + 3 NAD+ + Ammonium  (cytosol)
   Genes: g.242501.CDS.1535 and (g.242501.CDS.1512 or g.242501.CDS.3584) and g.242501.CDS.3802

16. Nitrite reductase (NADP), EC 1.7.1.4
   5 H+ + 3 NADPH + Nitrite → 2 H2O + 3 NADP+ + Ammonium  (cytosol)
   Genes: (g.242501.CDS.3584 or g.242501.CDS.1512) or g.242501.CDS.1535

17. cytochrome oxidase bd (menaquinol-8: 2 protons)
   2 H+ [cytosol] + Menaquinol 8 [cytosol] + 0.5 O2 [cytosol] → H2O [cytosol] + 2 H+ [extracellular space] + Menaquinone 8 [cytosol]
   Genes: g.242501.CDS.5304 or g.242501.CDS.4619 or g.242501.CDS.4991 or g.242501.CDS.4279 or g.242501.CDS.3945 or g.242501.CDS.5260 or g.242501.CDS.4998

18. NADH dehydrogenase (menaquinone-8 & 0 protons)
   H+ + Menaquinone 8 + NADH → Menaquinol 8 + NAD+  (cytosol)
   Genes: g.242501.CDS.4150

19. Dimethyl sulfoxide reductase (Menaquinol 8)
   Dimethyl sulfoxide + Menaquinol 8 → Dimethyl sulfide + H2O + Menaquinone 8  (cytosol)
   Genes: (g.242501.CDS.3194 or g.242501.CDS.1348 or g.242501.CDS.4719 or g.242501.CDS.4675) and g.242501.CDS.4167 and (g.242501.CDS.4471 or g.242501.CDS.3617)

20. biomass398
   0.0030965 10-Formyltetrahydrofolate + 0.0030965 2-Demethylmenaquinone 8 + 0.0030965 5-Methyltetrahydrofolate + 0.0030965 acyl carrier protein + 0.025011 Peptidoglycan polymer (n subunits) + 0.0030965 Adenosylcobalamin + 0.42793 L-alanine + 0.0030965 S-Adenosyl-L-methionine + 0.2467 L-argininium(1+) + 0.20083 L-asparagine + 0.20083 L-aspartate(1-) + 40.1102 ATP + 0.0030965 calcium(2+) + 0.0030965 Chloride + 0.010648 cardiolipin (tetraoctadecanoyl, n-C18:0) + 0.010648 cardiolipin (14-methyl-hexadecanoyl, anteiso-C17) + 0.010648 cardiolipin (15-methyl-hexadecanoyl, iso-C17) + 0.0030965 CoA + 0.0030965 Co2+ + 0.025011 core oligosaccharide lipid A + 0.084104 CTP + 0.0030965 Cu2+ + 0.076146 L-cysteine + 0.014177 dATP + 0.017863 dCTP + 0.017863 dGTP + DNA replication + 0.014177 dTTP + 0.0030965 FAD + 0.0030965 Fe2+ + 0.0030965 Fe3+ + 0.21909 L-glutamine + 0.21909 L-glutamate(1-) + 0.50987 Glycine + 0.0030965 Reduced glutathione + 0.13541 GTP + 35.5403 H2O + 0.079264 L-histidine + 0.2418 L-isoleucine + 0.0030965 potassium + 0.37539 L-leucine + 0.28544 L-lysinium(1+) + 0.1278 L-methionine + 0.0030965 magnesium + 0.0030965 Mn2+ + 0.0030965 Menaquinone 8 + 0.0030965 NAD+ + 0.0030965 NADP+ + 0.010648 phosphatidylethanolamine (dioctadecanoyl, n-C18:0) + 0.010648 Phosphatidylethanolamine (14-methyl-hexadecanoyl, anteiso-C17) + 0.010648 Phosphatidylethanolamine (15-methyl-hexadecanoyl, iso-C17) + 0.010648 Phosphatidylglycerol (dioctadecanoyl, n-C18:0) + 0.010648 Phosphatidylglycerol (14-methyl-hexadecanoyl, anteiso-C17) + 0.010648 Phosphatidylglycerol (15-methyl-hexadecanoyl, iso-C17) + 0.15452 L-phenylalanine + 0.0030965 Protoheme + 0.18435 L-proline + Protein biosynthesis + 0.0030965 Putrescine + 0.0030965 Pyridoxal 5-phosphate + 0.0030965 Ubiquinone-8 + 0.0030965 Riboflavin + RNA transcription + 0.17946 L-serine + 0.0030965 Siroheme + 0.0030965 sulfate + 0.0030965 Spermidine + 0.0030965 5,6,7,8-Tetrahydrofolate + 0.0030965 Thiamine diphosphate + 0.21107 L-threonine + 0.047202 L-tryptophan + 0.12068 L-tyrosine + 0.025011 Undecaprenyl diphosphate + 0.090832 UTP + 0.35223 L-valine + 0.0030965 Zinc → 0.025011 Peptidoglycan polymer (n-1 subunits) + 40 ADP + 0.0030965 apoprotein + Produced biomass + 0.0030965 Cobinamide + 0.0030965 5,6-Dimethylbenzimidazole + 40 H+ + 39.9969 phosphate + 0.4846 Diphosphate  (cytosol)

21. Trimethylamine N-oxide reductase (menaquinol 8)
   H+ + Menaquinol 8 + Trimethylamine N-oxide → H2O + Menaquinone 8 + trimethylamine  (cytosol)
   Genes: g.242501.CDS.4167 and (g.242501.CDS.3617 or g.242501.CDS.4471) and (g.242501.CDS.4675 or g.242501.CDS.4719 or g.242501.CDS.1348 or g.242501.CDS.3194)

22. Dimethyl sulfoxide reductase (Demethylmenaquinol 8)
   2-Demethylmenaquinol 8 + Dimethyl sulfoxide → 2-Demethylmenaquinone 8 + Dimethyl sulfide + H2O  (cytosol)
   Genes: g.242501.CDS.4167 and (g.242501.CDS.3617 or g.242501.CDS.4471) and (g.242501.CDS.4675 or g.242501.CDS.4719 or g.242501.CDS.1348 or g.242501.CDS.3194)

23. NADH dehydrogenase (demethylmenaquinone-8 & 0 protons)
   2-Demethylmenaquinone 8 + H+ + NADH → 2-Demethylmenaquinol 8 + NAD+  (cytosol)
   Genes: g.242501.CDS.4150

24. Trimethylamine N-oxide reductase (demethylmenaquinol 8)
   2-Demethylmenaquinol 8 + H+ + Trimethylamine N-oxide → 2-Demethylmenaquinone 8 + H2O + trimethylamine  (cytosol)
   Genes: (g.242501.CDS.3194 or g.242501.CDS.1348 or g.242501.CDS.4675 or g.242501.CDS.4719) and (g.242501.CDS.4471 or g.242501.CDS.3617) and g.242501.CDS.4167

Genes: g.242501.CDS.67, g.242501.CDS.7, g.242501.CDS.562, g.242501.CDS.439, g.242501.CDS.121, g.242501.CDS.236, g.242501.CDS.5304, g.242501.CDS.4991, g.242501.CDS.5260, g.242501.CDS.4998, g.242501.CDS.4619, g.242501.CDS.4279, g.242501.CDS.3945, g.242501.CDS.4723, g.242501.CDS.4306, g.242501.CDS.3194, g.242501.CDS.1348, g.242501.CDS.4719, g.242501.CDS.4675, g.242501.CDS.4167, g.242501.CDS.4471, g.242501.CDS.3617, g.242501.CDS.3869, g.242501.CDS.5033, g.242501.CDS.2953, g.242501.CDS.828, g.242501.CDS.3773, g.242501.CDS.3635, g.242501.CDS.742, g.242501.CDS.528, g.242501.CDS.3408, g.242501.CDS.4891, g.242501.CDS.1788, g.242501.CDS.1508, g.242501.CDS.2419, g.242501.CDS.2220, g.242501.CDS.1990, g.242501.CDS.2598, g.242501.CDS.2121, g.242501.CDS.2756, g.242501.CDS.4150, g.242501.CDS.2141, g.242501.CDS.2520, g.242501.CDS.2874, g.242501.CDS.2408, g.242501.CDS.2527, g.242501.CDS.2025, g.242501.CDS.2487, g.242501.CDS.2178, g.242501.CDS.2301, g.242501.CDS.2900, g.242501.CDS.2174, g.242501.CDS.2069, g.242501.CDS.2326, g.242501.CDS.1535, g.242501.CDS.1512, g.242501.CDS.3584, g.242501.CDS.3802